2259133.3 (emmamglass/ProbioticsAndWomensHealth): Cysteine and methionine metabolism
Organism: Mesosutterella multiformis
16 reactions and 19 genes.
The model file names no subsystems; reactions are grouped by the subsystem or pathway that their identifiers have in BiGG, VMH, KEGG or MetaCyc, so a group may be only a fragment of its pathway.
The model names genes by KEGG entries, such as sutk:FG381_00495. These are probably homologs, not this organism's own genes.

1. L-Cystine L-Cysteine-Lyase (Deaminating) (rxn01735_c), EC 4.4.1.1, 4.4.1.8
   L-Cystine + H2O <-> Thiocysteine + NH3 + Pyruvate  (cytosol)
   Genes: sutk:FG381_00495 or bun:Bun01g_24980 or fno:Fnod_0217

2. 3-Mercaptopyruvate:cyanide sulfurtransferase (rxn02229_c), EC 2.8.1.2
   Mercaptopyruvate + Sulfite <-> Pyruvate + H2S2O3  (cytosol)
   Genes: blat:WK25_22010

3. L-cysteate bisulfite-lyase (deaminating) (rxn07450_c), EC 4.4.1.25
   L-Cysteate + H2O <-> NH3 + Pyruvate + Sulfite  (cytosol)
   Genes: eav:EH197_11010

4. Beta-cystathionase (rxn30634_c), EC 4.4.1.8
   (2R)-2-azaniumyl-4-{[(2R)-2-azaniumyl-2-carboxylatoethyl]sulfanyl}butanoate + H2O -> Homocysteine + NH3 + Pyruvate  (cytosol)
   Genes: sutk:FG381_00495 or bun:Bun01g_24980 or fno:Fnod_0217

5. 5-Methyltetrahydrofolate:L-homocysteine S-methyltransferase (rxn35345_c), EC 2.1.1.13
   5-Methyltetrahydrofolate + Homocysteine <-> L-Methionine + Tetrahydrofolate  (cytosol)
   Genes: daa:AKL17_2636

6. Methionine Adenosyltransferase (rxn28979_c), EC 2.5.1.6
   L-Methionine + H2O + ATP -> Phosphate + PPi + S-Adenosyl-L-methionine + H+  (cytosol)
   Genes: sutk:FG381_07590

7. DNA (cytosine-5-)-methyltransferase (rxn35283_c), EC 2.1.1.37
   S-Adenosyl-L-methionine + DNA cytosine <-> S-Adenosyl-homocysteine + DNA 5-methylcytosine + H+  (cytosol)
   Genes: ank:AnaeK_3948 or azi:AzCIB_0130 or amij:EQM06_00700 or rim:ROI_11980

8. ADENOSYLHOMOCYSTEINASE-RXN (rxn33400_c), EC 3.3.1.1
   H2O + S-Adenosyl-homocysteine <-> Homocysteine + Adenosine  (cytosol)
   Genes: sutt:SUTMEG_01310

9. S-Adenosyl-L-methionine:L-homocysteine S-methyltransferase (rxn00452_c), EC 2.1.1.10
   S-Adenosyl-L-methionine + Homocysteine -> S-Adenosyl-homocysteine + L-Methionine + H+  (cytosol)
   Genes: dho:Dia5BBH33_00020

10. 2-keto-4-methylthiobutyrate transamination (rxn32249_c), EC 2.6.1.5, 2.6.1.57
   4-methylthio 2-oxobutyrate + L-Glutamate <-> 2-Oxoglutarate + L-Methionine  (cytosol)
   Genes: bbay:A4V04_13095

11. (R)-2-hydroxyacid:NAD+ oxidoreductase (rxn04934_c), EC 1.1.1.272, 1.1.1.337
   (2R)-3-Sulfolactate + NAD <-> 3-Sulfopyruvate + NADH + H+  (cytosol)
   Genes: sutk:FG381_10475

12. Serine Acetyltransferase (rxn27109_c), EC 2.3.1.30
   Acetyl-CoA + L-Serine <-> CoA + O-Acetyl-L-serine  (cytosol)
   Genes: sutk:FG381_10910

13. Cysteine Synthase (rxn32343_c), EC 2.5.1.47, 2.5.1.65
   H2S + O-Acetyl-L-serine -> Acetate + L-Cysteine  (cytosol)
   Genes: lacy:A4V08_15970

14. L-Cysteine Hydrogen-Sulfide-Lyase (Deaminating; Pyruvate-Forming) (rxn33352_c), EC 4.1.99.1, 4.4.1.1, 4.4.1.28
   L-Cysteine + H2O -> H2S + NH3 + Pyruvate + H+  (cytosol)
   Genes: sutk:FG381_00495 or bun:Bun01g_24980 or fno:Fnod_0217

15. L-Serine hydro-lyase (deaminating) (rxn00426_c), EC 4.3.1.17
   L-Serine <-> Dehydroalanine + H2O  (cytosol)
   Genes: metp:C1M51_01070

16. 5-Methylthio-5-deoxy-D-ribose-1-phosphate ketol-isomerase (rxn03057_c), EC 5.3.1.23
   methylthioribose-1-phosphate <-> methylthioribulose-1-phosphate  (cytosol)
   Genes: rgi:RGI145_13095